# Metabolic pathways - Ferrimonas lipolytica (part 1 of 8)
KEGG pathway fes01100
Organism: Ferrimonas lipolytica (Prokaryotes > Bacteria > other Gammaproteobacteria > Ferrimonas)
Genes are placed on KEGG's reference pathway by orthology. The organism may not use every step.
Class: Pathway map

[Fatty acid biosynthesis, elongation (module M00083, complete in this genome)]
Step 1: Acetyl-[acyl-carrier protein] + Malonyl-[acyl-carrier protein] <=> Acetoacetyl-[acp]. Acetyl-[acyl-carrier protein] + Malonyl-[acyl-carrier protein] <=> Acetoacetyl-[acp] + CO2 + Acyl-carrier protein (R04355, EC 2.3.1.179, 2.3.1.41). Catalysed by 3-oxoacyl-[acyl-carrier-protein] synthase I: fabB (HER31_10025); 3-oxoacyl-[acyl-carrier-protein] synthase II: fabF (HER31_03615).
Step 2: Acetoacetyl-[acp] <=> (3R)-3-Hydroxybutanoyl-[acyl-carrier protein]. (3R)-3-Hydroxybutanoyl-[acyl-carrier protein] + NADP+ <=> Acetoacetyl-[acp] + NADPH + H+ (R04533, EC 1.1.1.100). Catalysed by 3-oxoacyl-[acyl-carrier protein] reductase: fabG (HER31_03605), HER31_11340.
Step 3: (3R)-3-Hydroxybutanoyl-[acyl-carrier protein] <=> But-2-enoyl-[acyl-carrier protein]. (3R)-3-Hydroxybutanoyl-[acyl-carrier protein] <=> But-2-enoyl-[acyl-carrier protein] + H2O (R04428, EC 4.2.1.59). Catalysed by 3-hydroxyacyl-[acyl-carrier protein] dehydratase / trans-2-decenoyl-[acyl-carrier protein] isomerase: fabA (HER31_06660); 3-hydroxyacyl-[acyl-carrier-protein] dehydratase: fabZ (HER31_11130).
Step 4: But-2-enoyl-[acyl-carrier protein] <=> Butyryl-[acp]. Butyryl-[acp] + NAD+ <=> But-2-enoyl-[acyl-carrier protein] + NADH + H+ (R04429, EC 1.3.1.9). Catalysed by enoyl-[acyl-carrier protein] reductase / trans-2-enoyl-CoA reductase (NAD+): HER31_02240.
Step 5: Butyryl-[acp] + Malonyl-[acyl-carrier protein] <=> 3-Oxohexanoyl-[acp]. Butyryl-[acp] + Malonyl-[acyl-carrier protein] <=> 3-Oxohexanoyl-[acp] + CO2 + Acyl-carrier protein (R04952, EC 2.3.1.179, 2.3.1.41). Catalysed by 3-oxoacyl-[acyl-carrier-protein] synthase I: fabB; 3-oxoacyl-[acyl-carrier-protein] synthase II: fabF.
Step 6: 3-Oxohexanoyl-[acp] <=> (3R)-3-Hydroxyhexanoyl-[acyl-carrier protein]. (3R)-3-Hydroxyhexanoyl-[acyl-carrier protein] + NADP+ <=> 3-Oxohexanoyl-[acp] + NADPH + H+ (R04953, EC 1.1.1.100). Catalysed by 3-oxoacyl-[acyl-carrier protein] reductase: fabG, HER31_11340.
Step 7: (3R)-3-Hydroxyhexanoyl-[acyl-carrier protein] <=> trans-Hex-2-enoyl-[acp]. (3R)-3-Hydroxyhexanoyl-[acyl-carrier protein] <=> trans-Hex-2-enoyl-[acp] + H2O (R04954, EC 4.2.1.59). Catalysed by 3-hydroxyacyl-[acyl-carrier protein] dehydratase / trans-2-decenoyl-[acyl-carrier protein] isomerase: fabA; 3-hydroxyacyl-[acyl-carrier-protein] dehydratase: fabZ.
Step 8: trans-Hex-2-enoyl-[acp] <=> Hexanoyl-[acp]. Hexanoyl-[acp] + NAD+ <=> trans-Hex-2-enoyl-[acp] + NADH + H+ (R04955, EC 1.3.1.9). Catalysed by enoyl-[acyl-carrier protein] reductase / trans-2-enoyl-CoA reductase (NAD+): HER31_02240.
Step 9: Hexanoyl-[acp] + Malonyl-[acyl-carrier protein] <=> 3-Oxooctanoyl-[acp]. Hexanoyl-[acp] + Malonyl-[acyl-carrier protein] <=> 3-Oxooctanoyl-[acp] + CO2 + Acyl-carrier protein (R04957, EC 2.3.1.179, 2.3.1.41). Catalysed by 3-oxoacyl-[acyl-carrier-protein] synthase I: fabB; 3-oxoacyl-[acyl-carrier-protein] synthase II: fabF.
Step 10: 3-Oxooctanoyl-[acp] <=> (3R)-3-Hydroxyoctanoyl-[acyl-carrier protein]. (3R)-3-Hydroxyoctanoyl-[acyl-carrier protein] + NADP+ <=> 3-Oxooctanoyl-[acp] + NADPH + H+ (R04536, EC 1.1.1.100). Catalysed by 3-oxoacyl-[acyl-carrier protein] reductase: fabG, HER31_11340.
Step 11: (3R)-3-Hydroxyoctanoyl-[acyl-carrier protein] <=> trans-Oct-2-enoyl-[acp]. (3R)-3-Hydroxyoctanoyl-[acyl-carrier protein] <=> trans-Oct-2-enoyl-[acp] + H2O (R04537, EC 4.2.1.59). Catalysed by 3-hydroxyacyl-[acyl-carrier protein] dehydratase / trans-2-decenoyl-[acyl-carrier protein] isomerase: fabA; 3-hydroxyacyl-[acyl-carrier-protein] dehydratase: fabZ.
Step 12: trans-Oct-2-enoyl-[acp] <=> Octanoyl-[acp]. Octanoyl-[acp] + NAD+ <=> trans-Oct-2-enoyl-[acp] + NADH + H+ (R04958, EC 1.3.1.9). Catalysed by enoyl-[acyl-carrier protein] reductase / trans-2-enoyl-CoA reductase (NAD+): HER31_02240.
Step 13: Octanoyl-[acp] + Malonyl-[acyl-carrier protein] <=> 3-Oxodecanoyl-[acp]. Octanoyl-[acp] + Malonyl-[acyl-carrier protein] <=> 3-Oxodecanoyl-[acp] + CO2 + Acyl-carrier protein (R04960, EC 2.3.1.179, 2.3.1.41). Catalysed by 3-oxoacyl-[acyl-carrier-protein] synthase I: fabB; 3-oxoacyl-[acyl-carrier-protein] synthase II: fabF.
Step 14: 3-Oxodecanoyl-[acp] <=> (3R)-3-Hydroxydecanoyl-[acyl-carrier protein]. (3R)-3-Hydroxydecanoyl-[acyl-carrier protein] + NADP+ <=> 3-Oxodecanoyl-[acp] + NADPH (R04534, EC 1.1.1.100). Catalysed by 3-oxoacyl-[acyl-carrier protein] reductase: fabG, HER31_11340.
Step 15: (3R)-3-Hydroxydecanoyl-[acyl-carrier protein] <=> trans-Dec-2-enoyl-[acp]. (3R)-3-Hydroxydecanoyl-[acyl-carrier protein] <=> trans-Dec-2-enoyl-[acp] + H2O (R04535, EC 4.2.1.59). Catalysed by 3-hydroxyacyl-[acyl-carrier protein] dehydratase / trans-2-decenoyl-[acyl-carrier protein] isomerase: fabA; 3-hydroxyacyl-[acyl-carrier-protein] dehydratase: fabZ.
Step 16: trans-Dec-2-enoyl-[acp] <=> Decanoyl-[acp]. Decanoyl-[acp] + NAD+ <=> trans-Dec-2-enoyl-[acp] + NADH + H+ (R04961, EC 1.3.1.9). Catalysed by enoyl-[acyl-carrier protein] reductase / trans-2-enoyl-CoA reductase (NAD+): HER31_02240.
Step 17: Decanoyl-[acp] + Malonyl-[acyl-carrier protein] <=> 3-Oxododecanoyl-[acp]. Decanoyl-[acp] + Malonyl-[acyl-carrier protein] <=> 3-Oxododecanoyl-[acp] + CO2 + Acyl-carrier protein (R04963, EC 2.3.1.179, 2.3.1.41). Catalysed by 3-oxoacyl-[acyl-carrier-protein] synthase I: fabB; 3-oxoacyl-[acyl-carrier-protein] synthase II: fabF.
Step 18: 3-Oxododecanoyl-[acp] <=> (3R)-3-Hydroxydodecanoyl-[acyl-carrier protein]. (3R)-3-Hydroxydodecanoyl-[acyl-carrier protein] + NADP+ <=> 3-Oxododecanoyl-[acp] + NADPH + H+ (R04964, EC 1.1.1.100). Catalysed by 3-oxoacyl-[acyl-carrier protein] reductase: fabG, HER31_11340.
Step 19: (3R)-3-Hydroxydodecanoyl-[acyl-carrier protein] <=> trans-Dodec-2-enoyl-[acp]. (3R)-3-Hydroxydodecanoyl-[acyl-carrier protein] <=> trans-Dodec-2-enoyl-[acp] + H2O (R04965, EC 4.2.1.59). Catalysed by 3-hydroxyacyl-[acyl-carrier protein] dehydratase / trans-2-decenoyl-[acyl-carrier protein] isomerase: fabA; 3-hydroxyacyl-[acyl-carrier-protein] dehydratase: fabZ.
Step 20: trans-Dodec-2-enoyl-[acp] <=> Dodecanoyl-[acyl-carrier protein]. Dodecanoyl-[acyl-carrier protein] + NAD+ <=> trans-Dodec-2-enoyl-[acp] + NADH + H+ (R04724, EC 1.3.1.9). Catalysed by enoyl-[acyl-carrier protein] reductase / trans-2-enoyl-CoA reductase (NAD+): HER31_02240.
Step 21: Dodecanoyl-[acyl-carrier protein] + Malonyl-[acyl-carrier protein] <=> 3-Oxotetradecanoyl-[acp]. Dodecanoyl-[acyl-carrier protein] + Malonyl-[acyl-carrier protein] <=> 3-Oxotetradecanoyl-[acp] + CO2 + Acyl-carrier protein (R04726, EC 2.3.1.179, 2.3.1.41). Catalysed by 3-oxoacyl-[acyl-carrier-protein] synthase I: fabB; 3-oxoacyl-[acyl-carrier-protein] synthase II: fabF.
Step 22: 3-Oxotetradecanoyl-[acp] <=> (3R)-3-Hydroxytetradecanoyl-[acyl-carrier protein]. (3R)-3-Hydroxytetradecanoyl-[acyl-carrier protein] + NADP+ <=> 3-Oxotetradecanoyl-[acp] + NADPH + H+ (R04566, EC 1.1.1.100). Catalysed by 3-oxoacyl-[acyl-carrier protein] reductase: fabG, HER31_11340.
Step 23: (3R)-3-Hydroxytetradecanoyl-[acyl-carrier protein] <=> trans-Tetradec-2-enoyl-[acp]. (3R)-3-Hydroxytetradecanoyl-[acyl-carrier protein] <=> trans-Tetradec-2-enoyl-[acp] + H2O (R04568, EC 4.2.1.59). Catalysed by 3-hydroxyacyl-[acyl-carrier protein] dehydratase / trans-2-decenoyl-[acyl-carrier protein] isomerase: fabA; 3-hydroxyacyl-[acyl-carrier-protein] dehydratase: fabZ.
Step 24: trans-Tetradec-2-enoyl-[acp] <=> Tetradecanoyl-[acp]. Tetradecanoyl-[acp] + NAD+ <=> trans-Tetradec-2-enoyl-[acp] + NADH + H+ (R04966, EC 1.3.1.9). Catalysed by enoyl-[acyl-carrier protein] reductase / trans-2-enoyl-CoA reductase (NAD+): HER31_02240.
Step 25: Tetradecanoyl-[acp] + Malonyl-[acyl-carrier protein] <=> 3-Oxohexadecanoyl-[acp]. Tetradecanoyl-[acp] + Malonyl-[acyl-carrier protein] <=> 3-Oxohexadecanoyl-[acp] + CO2 + Acyl-carrier protein (R04968, EC 2.3.1.179, 2.3.1.41). Catalysed by 3-oxoacyl-[acyl-carrier-protein] synthase I: fabB; 3-oxoacyl-[acyl-carrier-protein] synthase II: fabF.
Step 26: 3-Oxohexadecanoyl-[acp] <=> (3R)-3-Hydroxypalmitoyl-[acyl-carrier protein]. (3R)-3-Hydroxypalmitoyl-[acyl-carrier protein] + NADP+ <=> 3-Oxohexadecanoyl-[acp] + NADPH + H+ (R04543, EC 1.1.1.100). Catalysed by 3-oxoacyl-[acyl-carrier protein] reductase: fabG, HER31_11340.
Step 27: (3R)-3-Hydroxypalmitoyl-[acyl-carrier protein] <=> trans-Hexadec-2-enoyl-[acp]. (3R)-3-Hydroxypalmitoyl-[acyl-carrier protein] <=> trans-Hexadec-2-enoyl-[acp] + H2O (R04544, EC 4.2.1.59). Catalysed by 3-hydroxyacyl-[acyl-carrier protein] dehydratase / trans-2-decenoyl-[acyl-carrier protein] isomerase: fabA; 3-hydroxyacyl-[acyl-carrier-protein] dehydratase: fabZ.
Step 28: trans-Hexadec-2-enoyl-[acp] <=> Hexadecanoyl-[acp]. Hexadecanoyl-[acp] + NAD+ <=> trans-Hexadec-2-enoyl-[acp] + NADH + H+ (R04969, EC 1.3.1.9). Catalysed by enoyl-[acyl-carrier protein] reductase / trans-2-enoyl-CoA reductase (NAD+): HER31_02240.

[beta-Oxidation (module M00087, complete in this genome)]
Step 1: Palmitoyl-CoA <=> trans-Hexadec-2-enoyl-CoA. Palmitoyl-CoA + FAD <=> trans-Hexadec-2-enoyl-CoA + FADH2 (R01279, EC 1.3.8.7, 1.3.8.8, 1.3.99.-). Catalysed by acyl-CoA dehydrogenase: HER31_18560; long-chain-acyl-CoA dehydrogenase: HER31_10590; acyl-CoA dehydrogenase: HER31_04295.
Step 2: trans-Hexadec-2-enoyl-CoA <=> (S)-3-Hydroxyhexadecanoyl-CoA. (S)-3-Hydroxyhexadecanoyl-CoA <=> trans-Hexadec-2-enoyl-CoA + H2O (R04738, EC 4.2.1.17). Catalysed by 3-hydroxyacyl-CoA dehydrogenase / enoyl-CoA hydratase / 3-hydroxybutyryl-CoA epimerase: fadJ (HER31_10230), HER31_10595; 3-hydroxyacyl-CoA dehydrogenase / enoyl-CoA hydratase / 3-hydroxybutyryl-CoA epimerase / enoyl-CoA isomerase: fadB (HER31_15655).
Step 3: (S)-3-Hydroxyhexadecanoyl-CoA <=> 3-Oxopalmitoyl-CoA. (S)-3-Hydroxyhexadecanoyl-CoA + NAD+ <=> 3-Oxopalmitoyl-CoA + NADH + H+ (R04737, EC 1.1.1.35). Catalysed by 3-hydroxyacyl-CoA dehydrogenase / enoyl-CoA hydratase / 3-hydroxybutyryl-CoA epimerase: fadJ, HER31_10595; 3-hydroxyacyl-CoA dehydrogenase / enoyl-CoA hydratase / 3-hydroxybutyryl-CoA epimerase / enoyl-CoA isomerase: fadB.
Step 4: 3-Oxopalmitoyl-CoA <=> Tetradecanoyl-CoA + Acetyl-CoA. Tetradecanoyl-CoA + Acetyl-CoA <=> CoA + 3-Oxopalmitoyl-CoA (R03991, EC 2.3.1.16). Catalysed by acetyl-CoA acyltransferase: fadI (HER31_10235), fadA (HER31_15660).
Step 5: Tetradecanoyl-CoA <=> trans-Tetradec-2-enoyl-CoA. Tetradecanoyl-CoA + FAD <=> trans-Tetradec-2-enoyl-CoA + FADH2 (R03990, EC 1.3.8.7, 1.3.8.8, 1.3.99.-). Catalysed by acyl-CoA dehydrogenase: HER31_18560; long-chain-acyl-CoA dehydrogenase: HER31_10590; acyl-CoA dehydrogenase: HER31_04295.
Step 6: trans-Tetradec-2-enoyl-CoA <=> (S)-3-Hydroxytetradecanoyl-CoA. (S)-3-Hydroxytetradecanoyl-CoA <=> trans-Tetradec-2-enoyl-CoA + H2O (R04740, EC 4.2.1.17). Catalysed by 3-hydroxyacyl-CoA dehydrogenase / enoyl-CoA hydratase / 3-hydroxybutyryl-CoA epimerase: fadJ, HER31_10595; 3-hydroxyacyl-CoA dehydrogenase / enoyl-CoA hydratase / 3-hydroxybutyryl-CoA epimerase / enoyl-CoA isomerase: fadB.
Step 7: (S)-3-Hydroxytetradecanoyl-CoA <=> 3-Oxotetradecanoyl-CoA. (S)-3-Hydroxytetradecanoyl-CoA + NAD+ <=> 3-Oxotetradecanoyl-CoA + NADH (R04739, EC 1.1.1.35). Catalysed by 3-hydroxyacyl-CoA dehydrogenase / enoyl-CoA hydratase / 3-hydroxybutyryl-CoA epimerase: fadJ, HER31_10595; 3-hydroxyacyl-CoA dehydrogenase / enoyl-CoA hydratase / 3-hydroxybutyryl-CoA epimerase / enoyl-CoA isomerase: fadB.
Step 8: 3-Oxotetradecanoyl-CoA <=> Lauroyl-CoA + Acetyl-CoA. Lauroyl-CoA + Acetyl-CoA <=> CoA + 3-Oxotetradecanoyl-CoA (R03858, EC 2.3.1.16). Catalysed by acetyl-CoA acyltransferase: fadI, fadA.
Step 9: Lauroyl-CoA <=> 2-trans-Dodecenoyl-CoA. Lauroyl-CoA + FAD <=> 2-trans-Dodecenoyl-CoA + FADH2 (R03857, EC 1.3.8.7, 1.3.8.8, 1.3.99.-). Catalysed by acyl-CoA dehydrogenase: HER31_18560; long-chain-acyl-CoA dehydrogenase: HER31_10590; acyl-CoA dehydrogenase: HER31_04295.
Step 10: 2-trans-Dodecenoyl-CoA <=> (S)-3-Hydroxydodecanoyl-CoA. (S)-3-Hydroxydodecanoyl-CoA <=> 2-trans-Dodecenoyl-CoA + H2O (R04170, EC 4.2.1.17). Catalysed by 3-hydroxyacyl-CoA dehydrogenase / enoyl-CoA hydratase / 3-hydroxybutyryl-CoA epimerase: fadJ, HER31_10595; 3-hydroxyacyl-CoA dehydrogenase / enoyl-CoA hydratase / 3-hydroxybutyryl-CoA epimerase / enoyl-CoA isomerase: fadB.
Step 11: (S)-3-Hydroxydodecanoyl-CoA <=> 3-Oxododecanoyl-CoA. (S)-3-Hydroxydodecanoyl-CoA + NAD+ <=> 3-Oxododecanoyl-CoA + NADH + H+ (R04741, EC 1.1.1.35). Catalysed by 3-hydroxyacyl-CoA dehydrogenase / enoyl-CoA hydratase / 3-hydroxybutyryl-CoA epimerase: fadJ, HER31_10595; 3-hydroxyacyl-CoA dehydrogenase / enoyl-CoA hydratase / 3-hydroxybutyryl-CoA epimerase / enoyl-CoA isomerase: fadB.
Step 12: 3-Oxododecanoyl-CoA <=> Decanoyl-CoA + Acetyl-CoA. Decanoyl-CoA + Acetyl-CoA <=> CoA + 3-Oxododecanoyl-CoA (R04742, EC 2.3.1.16). Catalysed by acetyl-CoA acyltransferase: fadI, fadA.
Step 13: Decanoyl-CoA <=> trans-Dec-2-enoyl-CoA. Decanoyl-CoA + FAD <=> trans-Dec-2-enoyl-CoA + FADH2 (R04754, EC 1.3.8.7, 1.3.8.8, 1.3.99.-). Catalysed by acyl-CoA dehydrogenase: HER31_18560; long-chain-acyl-CoA dehydrogenase: HER31_10590; acyl-CoA dehydrogenase: HER31_04295.
Step 14: trans-Dec-2-enoyl-CoA <=> (S)-Hydroxydecanoyl-CoA. (S)-Hydroxydecanoyl-CoA <=> trans-Dec-2-enoyl-CoA + H2O (R04744, EC 4.2.1.17). Catalysed by 3-hydroxyacyl-CoA dehydrogenase / enoyl-CoA hydratase / 3-hydroxybutyryl-CoA epimerase: fadJ, HER31_10595; 3-hydroxyacyl-CoA dehydrogenase / enoyl-CoA hydratase / 3-hydroxybutyryl-CoA epimerase / enoyl-CoA isomerase: fadB.
Step 15: (S)-Hydroxydecanoyl-CoA <=> 3-Oxodecanoyl-CoA. Reaction R04743. No gene is listed for this step.
Step 16: 3-Oxodecanoyl-CoA <=> Octanoyl-CoA + Acetyl-CoA. Octanoyl-CoA + Acetyl-CoA <=> CoA + 3-Oxodecanoyl-CoA (R03778, EC 2.3.1.16). Catalysed by acetyl-CoA acyltransferase: fadI, fadA.
Step 17: Octanoyl-CoA <=> trans-Oct-2-enoyl-CoA. Octanoyl-CoA + FAD <=> trans-Oct-2-enoyl-CoA + FADH2 (R03777, EC 1.3.8.7, 1.3.8.8, 1.3.99.-). Catalysed by acyl-CoA dehydrogenase: HER31_18560; long-chain-acyl-CoA dehydrogenase: HER31_10590; acyl-CoA dehydrogenase: HER31_04295.
Step 18: trans-Oct-2-enoyl-CoA <=> (S)-3-Hydroxyoctanoyl-CoA. (S)-3-Hydroxyoctanoyl-CoA <=> trans-Oct-2-enoyl-CoA + H2O (R04746, EC 4.2.1.17). Catalysed by 3-hydroxyacyl-CoA dehydrogenase / enoyl-CoA hydratase / 3-hydroxybutyryl-CoA epimerase: fadJ, HER31_10595; 3-hydroxyacyl-CoA dehydrogenase / enoyl-CoA hydratase / 3-hydroxybutyryl-CoA epimerase / enoyl-CoA isomerase: fadB.
Step 19: (S)-3-Hydroxyoctanoyl-CoA <=> 3-Oxooctanoyl-CoA. (S)-3-Hydroxyoctanoyl-CoA + NAD+ <=> 3-Oxooctanoyl-CoA + NADH + H+ (R04745, EC 1.1.1.35). Catalysed by 3-hydroxyacyl-CoA dehydrogenase / enoyl-CoA hydratase / 3-hydroxybutyryl-CoA epimerase: fadJ, HER31_10595; 3-hydroxyacyl-CoA dehydrogenase / enoyl-CoA hydratase / 3-hydroxybutyryl-CoA epimerase / enoyl-CoA isomerase: fadB.
Step 20: 3-Oxooctanoyl-CoA <=> Hexanoyl-CoA + Acetyl-CoA. Hexanoyl-CoA + Acetyl-CoA <=> CoA + 3-Oxooctanoyl-CoA (R04747, EC 2.3.1.16). Catalysed by acetyl-CoA acyltransferase: fadI, fadA.
Step 21: Hexanoyl-CoA <=> trans-Hex-2-enoyl-CoA. Hexanoyl-CoA + FAD <=> trans-Hex-2-enoyl-CoA + FADH2 (R04751, EC 1.3.8.7, 1.3.8.8, 1.3.99.-). Catalysed by acyl-CoA dehydrogenase: HER31_18560; long-chain-acyl-CoA dehydrogenase: HER31_10590; acyl-CoA dehydrogenase: HER31_04295.
Step 22: trans-Hex-2-enoyl-CoA <=> (S)-Hydroxyhexanoyl-CoA. (S)-Hydroxyhexanoyl-CoA <=> trans-Hex-2-enoyl-CoA + H2O (R04749, EC 4.2.1.17). Catalysed by 3-hydroxyacyl-CoA dehydrogenase / enoyl-CoA hydratase / 3-hydroxybutyryl-CoA epimerase: fadJ, HER31_10595; 3-hydroxyacyl-CoA dehydrogenase / enoyl-CoA hydratase / 3-hydroxybutyryl-CoA epimerase / enoyl-CoA isomerase: fadB.
Step 23: (S)-Hydroxyhexanoyl-CoA <=> 3-Oxohexanoyl-CoA. (S)-Hydroxyhexanoyl-CoA + NAD+ <=> 3-Oxohexanoyl-CoA + NADH + H+ (R04748, EC 1.1.1.35). Catalysed by 3-hydroxyacyl-CoA dehydrogenase / enoyl-CoA hydratase / 3-hydroxybutyryl-CoA epimerase: fadJ, HER31_10595; 3-hydroxyacyl-CoA dehydrogenase / enoyl-CoA hydratase / 3-hydroxybutyryl-CoA epimerase / enoyl-CoA isomerase: fadB.
Step 24: 3-Oxohexanoyl-CoA <=> Butanoyl-CoA + Acetyl-CoA. Acetyl-CoA + Butanoyl-CoA <=> CoA + 3-Oxohexanoyl-CoA (R01177, EC 2.3.1.16, 2.3.1.9). Catalysed by acetyl-CoA C-acetyltransferase: HER31_10600, HER31_11365; acetyl-CoA acyltransferase: fadI, fadA.
Step 25: Butanoyl-CoA <=> Crotonoyl-CoA. Butanoyl-CoA + FAD <=> FADH2 + Crotonoyl-CoA (R01175, EC 1.3.8.7, 1.3.99.-). Catalysed by acyl-CoA dehydrogenase: HER31_18560; acyl-CoA dehydrogenase: HER31_04295.
Step 26: Crotonoyl-CoA <=> (S)-3-Hydroxybutanoyl-CoA. (S)-3-Hydroxybutanoyl-CoA <=> Crotonoyl-CoA + H2O (R03026, EC 4.2.1.17). Catalysed by 3-hydroxyacyl-CoA dehydrogenase / enoyl-CoA hydratase / 3-hydroxybutyryl-CoA epimerase: fadJ, HER31_10595; 3-hydroxyacyl-CoA dehydrogenase / enoyl-CoA hydratase / 3-hydroxybutyryl-CoA epimerase / enoyl-CoA isomerase: fadB.
Step 27: (S)-3-Hydroxybutanoyl-CoA <=> Acetoacetyl-CoA. (S)-3-Hydroxybutanoyl-CoA + NAD+ <=> Acetoacetyl-CoA + NADH + H+ (R01975, EC 1.1.1.35). Catalysed by 3-hydroxyacyl-CoA dehydrogenase / enoyl-CoA hydratase / 3-hydroxybutyryl-CoA epimerase: fadJ, HER31_10595; 3-hydroxyacyl-CoA dehydrogenase / enoyl-CoA hydratase / 3-hydroxybutyryl-CoA epimerase / enoyl-CoA isomerase: fadB.
Step 28: Acetoacetyl-CoA <=> Acetyl-CoA. 2 Acetyl-CoA <=> CoA + Acetoacetyl-CoA (R00238, EC 2.3.1.16, 2.3.1.9). Catalysed by acetyl-CoA C-acetyltransferase: HER31_10600, HER31_11365; acetyl-CoA acyltransferase: fadI, fadA.

[Citrate cycle (TCA cycle, Krebs cycle) (module M00009, complete in this genome)]
Step 1: Acetyl-CoA + Oxaloacetate <=> Citrate. Citrate + CoA <=> Acetyl-CoA + H2O + Oxaloacetate (R00351, EC 2.3.3.1, 2.3.3.5). Catalysed by citrate synthase: HER31_03315; 2-methylcitrate synthase: prpC (HER31_14940).
Step 2: Citrate <=> Isocitrate. Citrate <=> cis-Aconitate + H2O (R01325, EC 4.2.1.3). Catalysed by aconitate hydratase 2 / 2-methylisocitrate dehydratase: acnB (HER31_17640). Then: Isocitrate <=> cis-Aconitate + H2O (R01900, EC 4.2.1.3). Catalysed by aconitate hydratase 2 / 2-methylisocitrate dehydratase: acnB. Alternatively: Citrate <=> Isocitrate (R01324, EC 4.2.1.3). Catalysed by aconitate hydratase 2 / 2-methylisocitrate dehydratase: acnB.
Step 3: Isocitrate <=> 2-Oxoglutarate. Isocitrate + NADP+ <=> Oxalosuccinate + NADPH + H+ (R01899, EC 1.1.1.42). Catalysed by isocitrate dehydrogenase: icd (HER31_07165). Then: Oxalosuccinate <=> 2-Oxoglutarate + CO2 (R00268, EC 1.1.1.42). Catalysed by isocitrate dehydrogenase: icd. Alternatively: Isocitrate + NADP+ <=> 2-Oxoglutarate + CO2 + NADPH + H+ (R00267, EC 1.1.1.42). Catalysed by isocitrate dehydrogenase: icd. Alternatively: Isocitrate + NAD+ <=> 2-Oxoglutarate + CO2 + NADH + H+ (R00709, EC 1.1.1.41). Catalysed by isocitrate dehydrogenase (NAD+): HER31_09230.
Step 4: 2-Oxoglutarate + Enzyme N6-(lipoyl)lysine => [Dihydrolipoyllysine-residue succinyltransferase] S-succinyldihydrolipoyllysine. 2-Oxoglutarate + Thiamin diphosphate <=> 3-Carboxy-1-hydroxypropyl-ThPP + CO2 (R00621, EC 1.2.4.2). Catalysed by 2-oxoglutarate dehydrogenase E1 component: sucA (HER31_03340). Then: 3-Carboxy-1-hydroxypropyl-ThPP + Enzyme N6-(lipoyl)lysine <=> [Dihydrolipoyllysine-residue succinyltransferase] S-succinyldihydrolipoyllysine + Thiamin diphosphate (R03316, EC 1.2.4.2). Catalysed by 2-oxoglutarate dehydrogenase E1 component: sucA. Alternatively: 2-Oxoglutarate + Enzyme N6-(lipoyl)lysine <=> [Dihydrolipoyllysine-residue succinyltransferase] S-succinyldihydrolipoyllysine + CO2 (R01700, EC 1.2.4.2). Catalysed by 2-oxoglutarate dehydrogenase E1 component: sucA.
Step 5: [Dihydrolipoyllysine-residue succinyltransferase] S-succinyldihydrolipoyllysine => Succinyl-CoA + Enzyme N6-(dihydrolipoyl)lysine. Succinyl-CoA + Enzyme N6-(dihydrolipoyl)lysine <=> CoA + [Dihydrolipoyllysine-residue succinyltransferase] S-succinyldihydrolipoyllysine (R02570, EC 2.3.1.61). Catalysed by 2-oxoglutarate dehydrogenase E2 component (dihydrolipoamide succinyltransferase): odhB (HER31_03345).
Step 6: Enzyme N6-(dihydrolipoyl)lysine <=> Enzyme N6-(lipoyl)lysine. Enzyme N6-(dihydrolipoyl)lysine + NAD+ <=> Enzyme N6-(lipoyl)lysine + NADH + H+ (R07618, EC 1.8.1.4). Catalysed by dihydrolipoyl dehydrogenase: lpdA (HER31_17625).
Step 7: Succinyl-CoA <=> Succinate. ATP + Succinate + CoA <=> ADP + Orthophosphate + Succinyl-CoA (R00405, EC 6.2.1.5). Catalysed by succinyl-CoA synthetase alpha subunit: sucD (HER31_03355); succinyl-CoA synthetase beta subunit: sucC (HER31_03350).
Step 8: Succinate <=> Fumarate. Quinone + Succinate <=> Hydroquinone + Fumarate (R02164, EC 1.3.5.1). Catalysed by succinate dehydrogenase flavoprotein subunit: HER31_17875; succinate dehydrogenase flavoprotein subunit: sdhA (HER31_03330); succinate dehydrogenase iron-sulfur subunit: HER31_03335; succinate dehydrogenase cytochrome b subunit: sdhC (HER31_03320); succinate dehydrogenase membrane anchor subunit: sdhD (HER31_03325); succinate dehydrogenase iron-sulfur subunit: HER31_17880; succinate dehydrogenase subunit C: HER31_17870.
Step 9: Fumarate <=> (S)-Malate. (S)-Malate <=> Fumarate + H2O (R01082, EC 4.2.1.2). Catalysed by fumarate hydratase, class I: HER31_05800.
Step 10: (S)-Malate <=> Oxaloacetate. (S)-Malate + NAD+ <=> Oxaloacetate + NADH + H+ (R00342, EC 1.1.1.37). Catalysed by malate dehydrogenase: mdh (HER31_13690).

[Tetrahydrofolate biosynthesis, GTP => THF (module M00126, complete in this genome)]
Step 1: GTP <=> Formamidopyrimidine nucleoside triphosphate. GTP + H2O <=> Formamidopyrimidine nucleoside triphosphate (R00428, EC 3.5.4.16). Catalysed by GTP cyclohydrolase IA: folE (HER31_07325); GTP cyclohydrolase IB: HER31_00100.
Step 2: Formamidopyrimidine nucleoside triphosphate <=> 2,5-Diaminopyrimidine nucleoside triphosphate. Formamidopyrimidine nucleoside triphosphate + H2O <=> 2,5-Diaminopyrimidine nucleoside triphosphate + Formate (R05046, EC 3.5.4.16). Catalysed by GTP cyclohydrolase IA: folE; GTP cyclohydrolase IB: HER31_00100.
Step 3: 2,5-Diaminopyrimidine nucleoside triphosphate <=> 2,5-Diamino-6-(5'-triphosphoryl-3',4'-trihydroxy-2'-oxopentyl)-amino-4-oxopyrimidine (R05048, EC 3.5.4.16). Catalysed by GTP cyclohydrolase IA: folE; GTP cyclohydrolase IB: HER31_00100.
Step 4: 2,5-Diamino-6-(5'-triphosphoryl-3',4'-trihydroxy-2'-oxopentyl)-amino-4-oxopyrimidine <=> 7,8-Dihydroneopterin 3'-triphosphate. 7,8-Dihydroneopterin 3'-triphosphate + H2O <=> 2,5-Diamino-6-(5'-triphosphoryl-3',4'-trihydroxy-2'-oxopentyl)-amino-4-oxopyrimidine (R04639, EC 3.5.4.16). Catalysed by GTP cyclohydrolase IA: folE; GTP cyclohydrolase IB: HER31_00100.
Step 5: 7,8-Dihydroneopterin 3'-triphosphate <=> Dihydroneopterin phosphate. Reaction R04638. No gene is listed for this step.
Step 6: Dihydroneopterin phosphate <=> 7,8-Dihydroneopterin. Reaction R04621. No gene is listed for this step.
  Alternative to steps 5-6: 7,8-Dihydroneopterin 3'-triphosphate <=> 7,8-Dihydroneopterin. 7,8-Dihydroneopterin 3'-triphosphate + 3 H2O <=> 7,8-Dihydroneopterin + 3 Orthophosphate (R04620, EC 3.1.3.1). Catalysed by alkaline phosphatase: HER31_06030.
Step 7: 7,8-Dihydroneopterin <=> 6-(Hydroxymethyl)-7,8-dihydropterin. 7,8-Dihydroneopterin <=> Glycolaldehyde + 6-(Hydroxymethyl)-7,8-dihydropterin (R03504, EC 4.1.2.25). Catalysed by 7,8-dihydroneopterin aldolase/epimerase/oxygenase: folB (HER31_13120).
Step 8: 6-(Hydroxymethyl)-7,8-dihydropterin <=> 6-Hydroxymethyl-7,8-dihydropterin diphosphate. ATP + 6-(Hydroxymethyl)-7,8-dihydropterin <=> AMP + 6-Hydroxymethyl-7,8-dihydropterin diphosphate (R03503, EC 2.7.6.3). Catalysed by 2-amino-4-hydroxy-6-hydroxymethyldihydropteridine diphosphokinase: folK (HER31_12725), folK (HER31_13115).
Step 9: From the product of step 7: 6-(Hydroxymethyl)-7,8-dihydropterin <=> Dihydropteroate. 6-(Hydroxymethyl)-7,8-dihydropterin + 4-Aminobenzoate <=> Dihydropteroate + H2O (R03066, EC 2.5.1.15). Catalysed by dihydropteroate synthase: folP (HER31_02905).
Step 10: From the product of step 8: 6-Hydroxymethyl-7,8-dihydropterin diphosphate <=> Dihydropteroate. 6-Hydroxymethyl-7,8-dihydropterin diphosphate + 4-Aminobenzoate <=> Diphosphate + Dihydropteroate (R03067, EC 2.5.1.15). Catalysed by dihydropteroate synthase: folP.
Step 11: Dihydropteroate <=> Dihydrofolate. ATP + Dihydropteroate + L-Glutamate <=> ADP + Orthophosphate + Dihydrofolate (R02237, EC 6.3.2.12, 6.3.2.17). Catalysed by dihydrofolate synthase / folylpolyglutamate synthase: folC (HER31_09995).
Step 12: Dihydrofolate <=> Tetrahydrofolate. Tetrahydrofolate + NAD+ <=> Dihydrofolate + NADH + H+ (R00936, EC 1.5.1.3). Catalysed by dihydrofolate reductase: folA (HER31_13535). Alternatively: Tetrahydrofolate + NADP+ <=> Dihydrofolate + NADPH + H+ (R00939, EC 1.5.1.3). Catalysed by dihydrofolate reductase: folA.

[Pentose phosphate pathway (Pentose phosphate cycle) (module M00004, complete in this genome)]
Step 1: beta-D-Glucose 6-phosphate <=> D-Glucono-1,5-lactone 6-phosphate. beta-D-Glucose 6-phosphate + NADP+ <=> D-Glucono-1,5-lactone 6-phosphate + NADPH + H+ (R02736, EC 1.1.1.363, 1.1.1.49). Catalysed by glucose-6-phosphate 1-dehydrogenase: zwf (HER31_07040). Alternatively: beta-D-Glucose 6-phosphate + NAD+ <=> D-Glucono-1,5-lactone 6-phosphate + NADH + H+ (R10907, EC 1.1.1.363). Catalysed by glucose-6-phosphate 1-dehydrogenase: zwf.
Step 2: D-Glucono-1,5-lactone 6-phosphate <=> 6-Phospho-D-gluconate. D-Glucono-1,5-lactone 6-phosphate + H2O <=> 6-Phospho-D-gluconate (R02035, EC 3.1.1.31). Catalysed by 6-phosphogluconolactonase: pgl (HER31_07035).
Step 3: 6-Phospho-D-gluconate <=> D-Ribulose 5-phosphate. 6-Phospho-D-gluconate + NADP+ <=> D-Ribulose 5-phosphate + CO2 + NADPH + H+ (R01528, EC 1.1.1.44). Catalysed by 6-phosphogluconate dehydrogenase: gndA (HER31_10170). Alternatively: 6-Phospho-D-gluconate + NAD+ <=> D-Ribulose 5-phosphate + CO2 + NADH + H+ (R10221, EC 1.1.1.343). Catalysed by 6-phosphogluconate dehydrogenase: gndA.
Step 4: D-Ribulose 5-phosphate <=> D-Xylulose 5-phosphate (R01529, EC 5.1.3.1). Catalysed by ribulose-phosphate 3-epimerase: rpe (HER31_17400).
Step 5: From the product of step 3: D-Ribulose 5-phosphate <=> D-Ribose 5-phosphate. D-Ribose 5-phosphate <=> D-Ribulose 5-phosphate (R01056, EC 5.3.1.6). Catalysed by ribose 5-phosphate isomerase A: rpiA (HER31_01265).
Step 6: D-Ribose 5-phosphate + D-Xylulose 5-phosphate <=> Sedoheptulose 7-phosphate + D-Glyceraldehyde 3-phosphate. Sedoheptulose 7-phosphate + D-Glyceraldehyde 3-phosphate <=> D-Ribose 5-phosphate + D-Xylulose 5-phosphate (R01641, EC 2.2.1.1). Catalysed by transketolase: tkt (HER31_00570).
Step 7: Sedoheptulose 7-phosphate + D-Glyceraldehyde 3-phosphate <=> D-Erythrose 4-phosphate + D-Fructose 6-phosphate (R08575, EC 2.2.1.2). Catalysed by transaldolase: tal (HER31_00365).
Step 8: D-Erythrose 4-phosphate + D-Xylulose 5-phosphate <=> D-Fructose 6-phosphate + D-Glyceraldehyde 3-phosphate. D-Fructose 6-phosphate + D-Glyceraldehyde 3-phosphate <=> D-Erythrose 4-phosphate + D-Xylulose 5-phosphate (R01067, EC 2.2.1.1). Catalysed by transketolase: tkt.
Step 9: D-Fructose 6-phosphate <=> alpha-D-Glucose 6-phosphate. alpha-D-Glucose 6-phosphate <=> D-Fructose 6-phosphate (R13199, EC 5.3.1.9). Catalysed by glucose-6-phosphate isomerase: pgi (HER31_00360).
Step 10: alpha-D-Glucose 6-phosphate <=> beta-D-Glucose 6-phosphate (R02739, EC 5.1.3.15, 5.3.1.9). Catalysed by glucose-6-phosphate 1-epimerase: HER31_08200; glucose-6-phosphate isomerase: pgi.

[Valine/isoleucine biosynthesis, pyruvate => valine / 2-oxobutanoate => isoleucine (module M00019, complete in this genome)]
Step 1: Pyruvate <=> (S)-2-Acetolactate. (S)-2-Acetolactate + CO2 <=> 2 Pyruvate (R00226, EC 2.2.1.6). Catalysed by acetolactate synthase I/II/III large subunit: HER31_14815; acetolactate synthase II small subunit: ilvM (HER31_14810).
Step 2: (S)-2-Acetolactate <=> 3-Hydroxy-3-methyl-2-oxobutanoic acid (R05071, EC 1.1.1.86). Catalysed by ketol-acid reductoisomerase: ilvC (HER31_14820).
Step 3: 3-Hydroxy-3-methyl-2-oxobutanoic acid => (R)-2,3-Dihydroxy-3-methylbutanoate. (R)-2,3-Dihydroxy-3-methylbutanoate + NADP+ <=> 3-Hydroxy-3-methyl-2-oxobutanoic acid + NADPH + H+ (R04440, EC 1.1.1.86). Catalysed by ketol-acid reductoisomerase: ilvC.
